One subsystem of 59842.0 (lanl/friendlyNets), a genome-scale metabolic model of Paenibacillus chondroitinus: 11 reactions and 8 genes.
The model file names no subsystems; reactions are grouped by the subsystem or pathway that their identifiers have in BiGG, VMH, KEGG or MetaCyc, so a group may be only a fragment of its pathway.

reaction | equation | compartment | EC | gene rule | PMID
D-ribulose 5-phosphate formate-lyase (L-3,4-dihydroxybutan-2-one 4-phosphate-forming) | D-Ribulose5-phosphate → Formate + 3-4-dihydroxy-2-butanone4-phosphate + H+ | cytosol | 4.1.99.12 | WP_127451173.1 | -
5-amino-6-(D-ribitylamino)uracil butanedionetransferase | 4--1-D-Ribitylamino-5-aminouracil + 3-4-dihydroxy-2-butanone4-phosphate → 6-7-Dimethyl-8--1-D-ribityllumazine + 2 H2O + Phosphate + H+ | cytosol | 2.5.1.78 | WP_127451174.1 | -
6,7-Dimethyl-8-(1-D-ribityl)lumazine:6,7-dimethyl-8-(1-D-ribityl)lumazine 2,3-butanediyltransferase | H+ + 2 6-7-Dimethyl-8--1-D-ribityllumazine → Riboflavin + 4--1-D-Ribitylamino-5-aminouracil | cytosol | 2.5.1.9 | WP_127451171.1 | -
ATP:riboflavin 5'-phosphotransferase | Riboflavin + ATP → ADP + FMN + H+ | cytosol | 2.7.1.26 | WP_127450994.1 | -
ATP:FMN adenylyltransferase | ATP + FMN → PPi + FAD | cytosol | 2.7.7.2 | WP_127450994.1 | -
GTP 7,8-8,9-dihydrolase (diphosphate-forming) | 3 H2O + GTP → 2,5-Diamino-6-(5'-phosphoribosylamino)-4-pyrimidineone + PPi + Formate + 3 H+ | cytosol | 3.5.4.25 | WP_127454924.1 or WP_127455620.1 or WP_127451173.1 | -
2,5-Diamino-6-hydroxy-4-(5-phosphoribosylamino)-pyrimidine 2-aminohydrolase | H2O + H+ + 2,5-Diamino-6-(5'-phosphoribosylamino)-4-pyrimidineone → 5-Amino-6--5-phosphoribosylaminouracil + NH3 | cytosol | 3.5.4.26 | WP_127458247.1 | -
5-amino-6-(5-phosphoribitylamino)uracil:NADP+ 1'-oxidoreductase | NADP + 5-Amino-6--5-phosphoribitylaminouracil ⇌ NADPH + H+ + 5-Amino-6--5-phosphoribosylaminouracil | cytosol | 1.1.1.193 | WP_127458247.1 | -
2,5-diamino-6-(5-phospho-D-ribitylamino)pyrimidin-4(3H)-one:NAD+ 1'-oxidoreductase | NADH + H+ + 2,5-Diamino-6-(5'-phosphoribosylamino)-4-pyrimidineone → NAD + 2,5-diamino-6-ribitylamino-4(3H)-pyrimidinone 5'-phosphate | cytosol | 1.1.1.302 | - | -
2,5-diamino-6-ribitylamino-4(3H)-pyrimidinone 5'-phosphate deaminase | 2,5-diamino-6-ribitylamino-4(3H)-pyrimidinone 5'-phosphate + H2O + H+ → NH3 + 5-Amino-6--5-phosphoribitylaminouracil | cytosol | 3.5.4.- | WP_127458247.1 | -
pyrimidine phosphatase | 5-Amino-6--5-phosphoribitylaminouracil + H2O → 4--1-D-Ribitylamino-5-aminouracil + Phosphate | cytosol | 3.1.3.-, 3.1.3.104 | WP_127452953.1 | -

Genes: WP_127451173.1, WP_127454924.1, WP_127455620.1, WP_127452953.1, WP_127450994.1, WP_127451174.1, WP_127451171.1, WP_127458247.1

Subsystem: Riboflavin metabolism